Pathway: Biosynthesis of cofactors - Candidatus Kinetoplastidibacterium blastocrithidiae (ex Strigomonas culicis)
KEGG pathway kbl01240
Organism: Candidatus Kinetoplastidibacterium blastocrithidiae (ex Strigomonas culicis) (Prokaryotes > Bacteria > Betaproteobacteria > Kinetoplastidibacterium)
Genes are placed on KEGG's reference pathway by orthology. The organism may not use every step.
Class: Pathway map

## Pyrimidine ribonucleotide biosynthesis, UMP => UDP/UTP,CDP/CTP (module M00052, complete in this genome)
1) UMP <=> UDP. ATP + UMP <=> ADP + UDP (R00158, EC 2.7.4.22). Catalysed by uridylate kinase: CKBE_00442.
2) UDP <=> UTP. ATP + UDP <=> ADP + UTP (R00156, EC 2.7.4.6). Catalysed by nucleoside-diphosphate kinase: CKBE_00512.
3) UTP => CTP. ATP + UTP + Ammonia <=> ADP + Orthophosphate + CTP (R00571, EC 6.3.4.2). Catalysed by CTP synthase: pyrG (CKBE_00560). Alternatively: ATP + UTP + L-Glutamine + H2O <=> ADP + Orthophosphate + CTP + L-Glutamate (R00573, EC 6.3.4.2). Catalysed by CTP synthase: pyrG.
4) CTP <=> CDP. ATP + CDP <=> ADP + CTP (R00570, EC 2.7.4.6). Catalysed by nucleoside-diphosphate kinase: CKBE_00512.

## Coenzyme A biosynthesis, pantothenate => CoA (module M00120, complete in this genome)
1) Pantothenate => D-4'-Phosphopantothenate. ATP + Pantothenate <=> ADP + D-4'-Phosphopantothenate (R03018, EC 2.7.1.33). Catalysed by type III pantothenate kinase: CKBE_00108.
2) D-4'-Phosphopantothenate => (R)-4'-Phosphopantothenoyl-L-cysteine. CTP + D-4'-Phosphopantothenate + L-Cysteine <=> CMP + Diphosphate + (R)-4'-Phosphopantothenoyl-L-cysteine (R04231, EC 6.3.2.5). Catalysed by phosphopantothenoylcysteine decarboxylase / phosphopantothenate---cysteine ligase: CKBE_00356.
3) (R)-4'-Phosphopantothenoyl-L-cysteine => Pantetheine 4'-phosphate. (R)-4'-Phosphopantothenoyl-L-cysteine <=> Pantetheine 4'-phosphate + CO2 (R03269, EC 4.1.1.36). Catalysed by phosphopantothenoylcysteine decarboxylase / phosphopantothenate---cysteine ligase: CKBE_00356.
4) Pantetheine 4'-phosphate => Dephospho-CoA. ATP + Pantetheine 4'-phosphate <=> Diphosphate + Dephospho-CoA (R03035, EC 2.7.7.3). Catalysed by pantetheine-phosphate adenylyltransferase: coaD (CKBE_00266).
5) Dephospho-CoA => CoA. ATP + Dephospho-CoA <=> ADP + CoA (R00130, EC 2.7.1.24). Catalysed by dephospho-CoA kinase: coaE (CKBE_00231).

## Adenine ribonucleotide biosynthesis, IMP => ADP,ATP (module M00049, complete in this genome)
1) IMP => N6-(1,2-Dicarboxyethyl)-AMP. GTP + IMP + L-Aspartate <=> GDP + Orthophosphate + N6-(1,2-Dicarboxyethyl)-AMP (R01135, EC 6.3.4.4). Catalysed by adenylosuccinate synthase: purA (CKBE_00501).
2) N6-(1,2-Dicarboxyethyl)-AMP => AMP. N6-(1,2-Dicarboxyethyl)-AMP <=> Fumarate + AMP (R01083, EC 4.3.2.2). Catalysed by adenylosuccinate lyase: purB (CKBE_00478).
3) AMP => ADP. ATP + AMP <=> 2 ADP (R00127, EC 2.7.4.3). Catalysed by adenylate kinase: CKBE_00408.
4) ADP => ATP. ATP + NDP <=> ADP + Nucleoside triphosphate (R00331, EC 2.7.4.6). Catalysed by nucleoside-diphosphate kinase: CKBE_00512.

## Glutathione biosynthesis, glutamate => glutathione (module M00118, complete in this genome)
1) L-Glutamate => gamma-L-Glutamyl-L-cysteine. ATP + L-Glutamate + L-Cysteine <=> ADP + Orthophosphate + gamma-L-Glutamyl-L-cysteine (R00894, EC 6.3.2.2). Catalysed by glutamate---cysteine ligase: gshA (CKBE_00226).
2) gamma-L-Glutamyl-L-cysteine => Glutathione. ATP + gamma-L-Glutamyl-L-cysteine + Glycine <=> ADP + Orthophosphate + Glutathione (R00497, EC 6.3.2.3). Catalysed by glutathione synthase: gshB (CKBE_00353).

## Pimeloyl-ACP biosynthesis, BioC-BioH pathway, malonyl-ACP => pimeloyl-ACP (module M00572, partly present)
1) Malonyl-[acyl-carrier protein] => Malonyl-[acp] methyl ester. S-Adenosyl-L-methionine + Malonyl-[acyl-carrier protein] <=> S-Adenosyl-L-homocysteine + Malonyl-[acp] methyl ester (R09543, EC 2.1.1.197). Catalysed by malonyl-CoA O-methyltransferase: CKBE_00056.
2) Malonyl-[acp] methyl ester => 3-Ketoglutaryl-[acp] methyl ester. Malonyl-[acp] methyl ester + Malonyl-[acyl-carrier protein] <=> 3-Ketoglutaryl-[acp] methyl ester + CO2 + Acyl-carrier protein (R10115, EC 2.3.1.179). Catalysed by 3-oxoacyl-[acyl-carrier-protein] synthase II: fabF (CKBE_00575).
3) 3-Ketoglutaryl-[acp] methyl ester => 3-Hydroxyglutaryl-[acp] methyl ester. 3-Ketoglutaryl-[acp] methyl ester + NADPH + H+ <=> 3-Hydroxyglutaryl-[acp] methyl ester + NADP+ (R10116, EC 1.1.1.100). Catalysed by 3-oxoacyl-[acyl-carrier protein] reductase: CKBE_00577.
4) 3-Hydroxyglutaryl-[acp] methyl ester => Enoylglutaryl-[acp] methyl ester. 3-Hydroxyglutaryl-[acp] methyl ester <=> Enoylglutaryl-[acp] methyl ester + H2O (R10117, EC 4.2.1.59). Catalysed by 3-hydroxyacyl-[acyl-carrier-protein] dehydratase: fabZ (CKBE_00450).
5) Enoylglutaryl-[acp] methyl ester => Glutaryl-[acp] methyl ester. Enoylglutaryl-[acp] methyl ester + NADPH + H+ <=> Glutaryl-[acp] methyl ester + NADP+ (R10118, EC 1.3.1.10). Catalysed by enoyl-[acyl-carrier protein] reductase I: CKBE_00016.
6) Glutaryl-[acp] methyl ester => 3-Ketopimeloyl-[acp] methyl ester. Glutaryl-[acp] methyl ester + Malonyl-[acyl-carrier protein] <=> 3-Ketopimeloyl-[acp] methyl ester + CO2 + Acyl-carrier protein (R10119, EC 2.3.1.179). Catalysed by 3-oxoacyl-[acyl-carrier-protein] synthase II: fabF.
7) 3-Ketopimeloyl-[acp] methyl ester => 3-Hydroxypimeloyl-[acp] methyl ester. 3-Ketopimeloyl-[acp] methyl ester + NADPH + H+ <=> 3-Hydroxypimeloyl-[acp] methyl ester + NADP+ (R10120, EC 1.1.1.100). Catalysed by 3-oxoacyl-[acyl-carrier protein] reductase: CKBE_00577.
8) 3-Hydroxypimeloyl-[acp] methyl ester => Enoylpimeloyl-[acp] methyl ester. 3-Hydroxypimeloyl-[acp] methyl ester <=> Enoylpimeloyl-[acp] methyl ester + H2O (R10121, EC 4.2.1.59). Catalysed by 3-hydroxyacyl-[acyl-carrier-protein] dehydratase: fabZ.
9) Enoylpimeloyl-[acp] methyl ester => Pimeloyl-[acyl-carrier protein] methyl ester. Enoylpimeloyl-[acp] methyl ester + NADPH + H+ <=> Pimeloyl-[acyl-carrier protein] methyl ester + NADP+ (R10122, EC 1.3.1.10). Catalysed by enoyl-[acyl-carrier protein] reductase I: CKBE_00016.
10) Pimeloyl-[acyl-carrier protein] methyl ester => Pimeloyl-[acyl-carrier protein]. Reaction R09725. No gene is listed for this step.

## Riboflavin biosynthesis, plants and bacteria, GTP => riboflavin/FMN/FAD (module M00125, partly present)
1) GTP => 2,5-Diamino-6-(5-phospho-D-ribosylamino)pyrimidin-4(3H)-one. GTP + 4 H2O <=> Formate + 2,5-Diamino-6-(5-phospho-D-ribosylamino)pyrimidin-4(3H)-one + 2 Orthophosphate (R00425, EC 3.5.4.25). Catalysed by 3,4-dihydroxy 2-butanone 4-phosphate synthase / GTP cyclohydrolase II: CKBE_00397.
2) 2,5-Diamino-6-(5-phospho-D-ribosylamino)pyrimidin-4(3H)-one => 5-Amino-6-(5'-phosphoribosylamino)uracil. 2,5-Diamino-6-(5-phospho-D-ribosylamino)pyrimidin-4(3H)-one + H2O <=> 5-Amino-6-(5'-phosphoribosylamino)uracil + Ammonia (R03459, EC 3.5.4.26). Catalysed by diaminohydroxyphosphoribosylaminopyrimidine deaminase / 5-amino-6-(5-phosphoribosylamino)uracil reductase: ribD (CKBE_00019).
3) 5-Amino-6-(5'-phosphoribosylamino)uracil => 5-Amino-6-(5'-phospho-D-ribitylamino)uracil. 5-Amino-6-(5'-phospho-D-ribitylamino)uracil + NADP+ <=> 5-Amino-6-(5'-phosphoribosylamino)uracil + NADPH + H+ (R03458, EC 1.1.1.193). Catalysed by diaminohydroxyphosphoribosylaminopyrimidine deaminase / 5-amino-6-(5-phosphoribosylamino)uracil reductase: ribD.
4) 5-Amino-6-(5'-phospho-D-ribitylamino)uracil => 5-Amino-6-(1-D-ribitylamino)uracil. Reaction R07280. No gene is listed for this step.
5) New starting compound: D-Ribulose 5-phosphate => L-3,4-Dihydroxybutan-2-one 4-phosphate. D-Ribulose 5-phosphate <=> L-3,4-Dihydroxybutan-2-one 4-phosphate + Formate (R07281, EC 4.1.99.12). Catalysed by 3,4-dihydroxy 2-butanone 4-phosphate synthase / GTP cyclohydrolase II: CKBE_00397.
6) 5-Amino-6-(1-D-ribitylamino)uracil + L-3,4-Dihydroxybutan-2-one 4-phosphate => 6,7-Dimethyl-8-(D-ribityl)lumazine. 5-Amino-6-(1-D-ribitylamino)uracil + L-3,4-Dihydroxybutan-2-one 4-phosphate <=> 6,7-Dimethyl-8-(D-ribityl)lumazine + 2 H2O + Orthophosphate (R04457, EC 2.5.1.78). Catalysed by 6,7-dimethyl-8-ribityllumazine synthase: ribH (CKBE_00398).
7) 6,7-Dimethyl-8-(D-ribityl)lumazine => Riboflavin. 2 6,7-Dimethyl-8-(D-ribityl)lumazine <=> Riboflavin + 5-Amino-6-(1-D-ribitylamino)uracil (R00066, EC 2.5.1.9). Catalysed by riboflavin synthase: ribE (CKBE_00018).
8) Riboflavin => FMN. ATP + Riboflavin <=> ADP + FMN (R00549, EC 2.7.1.26). Catalysed by riboflavin kinase / FMN adenylyltransferase: ribF (CKBE_00359).
9) FMN => FAD. ATP + FMN <=> Diphosphate + FAD (R00161, EC 2.7.7.2). Catalysed by riboflavin kinase / FMN adenylyltransferase: ribF.

## Ubiquinone biosynthesis, prokaryotes, chorismate (+ polyprenyl-PP) => ubiquinol (module M00117, partly present)
1) Chorismate <=> 4-Hydroxybenzoate. Reaction R01302. No gene is listed for this step.
2) 4-Hydroxybenzoate + all-trans-Polyprenyl diphosphate => 4-Hydroxy-3-polyprenylbenzoate. all-trans-Polyprenyl diphosphate + 4-Hydroxybenzoate <=> 4-Hydroxy-3-polyprenylbenzoate + Diphosphate (R05000, EC 2.5.1.39). Catalysed by 4-hydroxybenzoate polyprenyltransferase: ubiA (CKBE_00113).
3) 4-Hydroxy-3-polyprenylbenzoate => 2-Polyprenylphenol. 2-Polyprenylphenol + CO2 <=> 4-Hydroxy-3-polyprenylbenzoate (R04985, EC 4.1.1.98). Catalysed by 4-hydroxy-3-polyprenylbenzoate decarboxylase: CKBE_00285; flavin prenyltransferase: CKBE_00239.
4) 2-Polyprenylphenol => 2-Polyprenyl-6-hydroxyphenol. 2-Polyprenylphenol + NADPH + H+ + Oxygen <=> 2-Polyprenyl-6-hydroxyphenol + NADP+ + H2O (R08768, EC 1.14.13.240). Catalysed by 2-polyprenylphenol 6-hydroxylase: CKBE_00210.
5) 2-Polyprenyl-6-hydroxyphenol => 2-Polyprenyl-6-methoxyphenol. 2-Polyprenyl-6-hydroxyphenol + S-Adenosyl-L-methionine <=> 2-Polyprenyl-6-methoxyphenol + S-Adenosyl-L-homocysteine (R08769, EC 2.1.1.222). Catalysed by 2-polyprenyl-6-hydroxyphenyl methylase / 3-demethylubiquinone-9 3-methyltransferase: ubiG (CKBE_00549).
6) 2-Polyprenyl-6-methoxyphenol => 2-Methoxy-6-all-trans-polyprenyl-1,4-benzoquinol. 2-Polyprenyl-6-methoxyphenol + Oxygen <=> 2-Methoxy-6-all-trans-polyprenyl-1,4-benzoquinol + H2O (R12658, EC 1.14.13.-). Catalysed by 2-octaprenyl-6-methoxyphenol hydroxylase: CKBE_00649.
7) 2-Methoxy-6-all-trans-polyprenyl-1,4-benzoquinol => 5-Methoxy-2-methyl-3-(all-trans-polyprenyl)benzene-1,4-diol. S-Adenosyl-L-methionine + 2-Methoxy-6-all-trans-polyprenyl-1,4-benzoquinol <=> S-Adenosyl-L-homocysteine + 5-Methoxy-2-methyl-3-(all-trans-polyprenyl)benzene-1,4-diol (R09737, EC 2.1.1.201). Catalysed by demethylmenaquinone methyltransferase / 2-methoxy-6-polyprenyl-1,4-benzoquinol methylase: CKBE_00227.
8) 5-Methoxy-2-methyl-3-(all-trans-polyprenyl)benzene-1,4-diol => 3-Demethylubiquinol. 5-Methoxy-2-methyl-3-(all-trans-polyprenyl)benzene-1,4-diol + Reduced acceptor + Oxygen <=> 3-Demethylubiquinol + Acceptor + H2O (R12067, EC 1.14.99.60). Catalysed by 3-demethoxyubiquinol 3-hydroxylase: CKBE_00256.
9) 3-Demethylubiquinol => Ubiquinol. S-Adenosyl-L-methionine + 3-Demethylubiquinol <=> S-Adenosyl-L-homocysteine + Ubiquinol (R12657, EC 2.1.1.64). Catalysed by 2-polyprenyl-6-hydroxyphenyl methylase / 3-demethylubiquinone-9 3-methyltransferase: ubiG.

## Heme biosynthesis, plants and bacteria, glutamate => heme (module M00121, partly present)
1) L-Glutamate => L-Glutamyl-tRNA(Glu). tRNA(Glu) + L-Glutamate + ATP <=> L-Glutamyl-tRNA(Glu) + Diphosphate + AMP (R05578, EC 6.1.1.17). Catalysed by glutamyl-tRNA synthetase: gltX (CKBE_00030).
2) L-Glutamyl-tRNA(Glu) => (S)-4-Amino-5-oxopentanoate. L-Glutamyl-tRNA(Glu) + NADPH + H+ <=> (S)-4-Amino-5-oxopentanoate + tRNA(Glu) + NADP+ (R04109, EC 1.2.1.70). Catalysed by glutamyl-tRNA reductase: hemA (CKBE_00235).
3) (S)-4-Amino-5-oxopentanoate => 5-Aminolevulinate. 5-Aminolevulinate <=> (S)-4-Amino-5-oxopentanoate (R02272, EC 5.4.3.8). Catalysed by glutamate-1-semialdehyde 2,1-aminomutase: hemL (CKBE_00043).
4) 5-Aminolevulinate => Porphobilinogen. 2 5-Aminolevulinate <=> Porphobilinogen + 2 H2O (R00036, EC 4.2.1.24). Catalysed by porphobilinogen synthase: hemB (CKBE_00123).
5) Porphobilinogen => Hydroxymethylbilane. 4 Porphobilinogen + H2O <=> Hydroxymethylbilane + 4 Ammonia (R00084, EC 2.5.1.61). Catalysed by hydroxymethylbilane synthase: hemC (CKBE_00338).
6) Hydroxymethylbilane => Uroporphyrinogen III. Hydroxymethylbilane <=> Uroporphyrinogen III + H2O (R03165, EC 4.2.1.75). Catalysed by uroporphyrinogen-III synthase: CKBE_00339.
7) Uroporphyrinogen III => Coproporphyrinogen III. Uroporphyrinogen III <=> Coproporphyrinogen III + 4 CO2 (R03197, EC 4.1.1.37). Catalysed by uroporphyrinogen decarboxylase: hemE (CKBE_00223).
8) Coproporphyrinogen III => Protoporphyrinogen IX. Reaction R03220 or R06895. No gene is listed for this step.
9) Protoporphyrinogen IX => Protoporphyrin. Reaction R03222 or R09489 or R12605. No gene is listed for this step.
10) Protoporphyrin => Heme. Protoporphyrin + Fe2+ <=> Heme + 2 H+ (R00310, EC 4.98.1.1). Catalysed by protoporphyrin/coproporphyrin ferrochelatase: hemH (CKBE_00639).

## Tetrahydrofolate biosynthesis, mediated by ribA and trpF, GTP => THF (module M00840, partly present)
1) GTP => 2,5-Diamino-6-(5-phospho-D-ribosylamino)pyrimidin-4(3H)-one. Reaction R00425 (CKBE_00397), as in step 1 of module M00125.
2) 2,5-Diamino-6-(5-phospho-D-ribosylamino)pyrimidin-4(3H)-one => Dihydroneopterin phosphate. Reaction R11072. No gene is listed for this step.
3) Dihydroneopterin phosphate => 7,8-Dihydroneopterin. Reaction R04621. No gene is listed for this step.
4) 7,8-Dihydroneopterin => 6-(Hydroxymethyl)-7,8-dihydropterin. 7,8-Dihydroneopterin <=> Glycolaldehyde + 6-(Hydroxymethyl)-7,8-dihydropterin (R03504, EC 4.1.2.25). Catalysed by 7,8-dihydroneopterin aldolase/epimerase/oxygenase: folB (CKBE_00211).
5) 6-(Hydroxymethyl)-7,8-dihydropterin => 6-Hydroxymethyl-7,8-dihydropterin diphosphate. ATP + 6-(Hydroxymethyl)-7,8-dihydropterin <=> AMP + 6-Hydroxymethyl-7,8-dihydropterin diphosphate (R03503, EC 2.7.6.3). Catalysed by 2-amino-4-hydroxy-6-hydroxymethyldihydropteridine diphosphokinase: folK (CKBE_00676).
6) From the product of step 4: 6-(Hydroxymethyl)-7,8-dihydropterin => Dihydropteroate. 6-(Hydroxymethyl)-7,8-dihydropterin + 4-Aminobenzoate <=> Dihydropteroate + H2O (R03066, EC 2.5.1.15). Catalysed by dihydropteroate synthase: folP (CKBE_00308).
7) From the product of step 5: 6-Hydroxymethyl-7,8-dihydropterin diphosphate => Dihydropteroate. 6-Hydroxymethyl-7,8-dihydropterin diphosphate + 4-Aminobenzoate <=> Diphosphate + Dihydropteroate (R03067, EC 2.5.1.15). Catalysed by dihydropteroate synthase: folP.
8) Dihydropteroate => Dihydrofolate. ATP + Dihydropteroate + L-Glutamate <=> ADP + Orthophosphate + Dihydrofolate (R02237, EC 6.3.2.12, 6.3.2.17). Catalysed by dihydrofolate synthase / folylpolyglutamate synthase: folC (CKBE_00434).
9) Dihydrofolate <=> Tetrahydrofolate. Tetrahydrofolate + NAD+ <=> Dihydrofolate + NADH + H+ (R00936, EC 1.5.1.3). Catalysed by dihydrofolate reductase: folA (CKBE_00254). Alternatively: Tetrahydrofolate + NADP+ <=> Dihydrofolate + NADPH + H+ (R00939, EC 1.5.1.3). Catalysed by dihydrofolate reductase: folA.

## De novo pyrimidine biosynthesis, glutamine (+ PRPP) => UMP (module M00051, partly present)
1) L-Glutamine => Carbamoyl phosphate. 2 ATP + L-Glutamine + HCO3- + H2O <=> 2 ADP + Orthophosphate + L-Glutamate + Carbamoyl phosphate (R00575, EC 6.3.5.5). Catalysed by carbamoyl-phosphate synthase large subunit: carB (CKBE_00304); carbamoyl-phosphate synthase small subunit: carA (CKBE_00303).
2) Carbamoyl phosphate => N-Carbamoyl-L-aspartate. Carbamoyl phosphate + L-Aspartate <=> Orthophosphate + N-Carbamoyl-L-aspartate (R01397, EC 2.1.3.2). Catalysed by aspartate carbamoyltransferase catalytic subunit: CKBE_00333.
3) N-Carbamoyl-L-aspartate => (S)-Dihydroorotate. (S)-Dihydroorotate + H2O <=> N-Carbamoyl-L-aspartate (R01993, EC 3.5.2.3). Catalysed by dihydroorotase: pyrC (CKBE_00692).
4) (S)-Dihydroorotate => Orotate. (S)-Dihydroorotate + Quinone <=> Orotate + Hydroquinone (R01868, EC 1.3.5.2). Catalysed by dihydroorotate dehydrogenase: pyrD (CKBE_00645).
5) Orotate + 5-Phospho-alpha-D-ribose 1-diphosphate => Orotidine 5'-phosphate. Orotidine 5'-phosphate + Diphosphate <=> Orotate + 5-Phospho-alpha-D-ribose 1-diphosphate (R01870, EC 2.4.2.10). Catalysed by orotate phosphoribosyltransferase: pyrE (CKBE_00087).
6) Orotidine 5'-phosphate => UMP. Orotidine 5'-phosphate <=> UMP + CO2 (R00965, EC 4.1.1.23). Catalysed by orotidine-5'-phosphate decarboxylase: pyrF (CKBE_00401).

## Pyridoxal phosphate biosynthesis, erythrose-4P => pyridoxal-P (module M00124, partly present)
1) D-Erythrose 4-phosphate <=> 4-Phospho-D-erythronate. Reaction R01825. No gene is listed for this step.
2) 4-Phospho-D-erythronate <=> 2-Oxo-3-hydroxy-4-phosphobutanoate. Reaction R04210. No gene is listed for this step.
3) 2-Oxo-3-hydroxy-4-phosphobutanoate <=> O-Phospho-4-hydroxy-L-threonine. O-Phospho-4-hydroxy-L-threonine + 2-Oxoglutarate <=> 2-Oxo-3-hydroxy-4-phosphobutanoate + L-Glutamate (R05085, EC 2.6.1.52). Catalysed by phosphoserine aminotransferase: serC (CKBE_00546).
4) O-Phospho-4-hydroxy-L-threonine => 2-Amino-3-oxo-4-phosphonooxybutyrate. O-Phospho-4-hydroxy-L-threonine + NAD+ <=> 2-Amino-3-oxo-4-phosphonooxybutyrate + NADH + H+ (R05681, EC 1.1.1.262). Catalysed by 4-hydroxythreonine-4-phosphate dehydrogenase: CKBE_00487.
5) 2-Amino-3-oxo-4-phosphonooxybutyrate => 3-Amino-2-oxopropyl phosphate. 2-Amino-3-oxo-4-phosphonooxybutyrate <=> 3-Amino-2-oxopropyl phosphate + CO2 (R07406, EC 1.1.1.262). Catalysed by 4-hydroxythreonine-4-phosphate dehydrogenase: CKBE_00487.
6) 3-Amino-2-oxopropyl phosphate => Pyridoxine phosphate. 3-Amino-2-oxopropyl phosphate + 1-Deoxy-D-xylulose 5-phosphate <=> Pyridoxine phosphate + Orthophosphate + 2 H2O (R05838, EC 2.6.99.2). Catalysed by pyridoxine 5-phosphate synthase: pdxJ (CKBE_00711).
7) Pyridoxine phosphate => Pyridoxal phosphate. Pyridoxine phosphate + Oxygen <=> Hydrogen peroxide + Pyridoxal phosphate (R00278, EC 1.4.3.5). Catalysed by pyridoxamine 5'-phosphate oxidase: pdxH (CKBE_00667).

## C1-unit interconversion, prokaryotes (module M00140, partly present)
1) Tetrahydrofolate => 5,10-Methylenetetrahydrofolate. 5,10-Methylenetetrahydrofolate + Glycine + H2O <=> Tetrahydrofolate + L-Serine (R00945, EC 2.1.2.1). Catalysed by glycine hydroxymethyltransferase: glyA (CKBE_00020).
2) 5,10-Methylenetetrahydrofolate <=> 5,10-Methenyltetrahydrofolate. 5,10-Methylenetetrahydrofolate + NADP+ <=> 5,10-Methenyltetrahydrofolate + NADPH (R01220, EC 1.5.1.5). Catalysed by methylenetetrahydrofolate dehydrogenase (NADP+) / methenyltetrahydrofolate cyclohydrolase: folD (CKBE_00421).
3) 5,10-Methenyltetrahydrofolate <=> 10-Formyltetrahydrofolate. 5,10-Methenyltetrahydrofolate + H2O <=> 10-Formyltetrahydrofolate + H+ (R01655, EC 3.5.4.9). Catalysed by methylenetetrahydrofolate dehydrogenase (NADP+) / methenyltetrahydrofolate cyclohydrolase: folD.
4) 10-Formyltetrahydrofolate => Tetrahydrofolate. Reaction R00943. No gene is listed for this step.

## Further reactions
Uroporphyrinogen III => Precorrin 2. 2 S-Adenosyl-L-methionine + Uroporphyrinogen III <=> 2 S-Adenosyl-L-homocysteine + Precorrin 2 (R03194, EC 2.1.1.107). Catalysed by uroporphyrin-III C-methyltransferase: CKBE_00340.
Demethylmenaquinol => Menaquinol. Demethylmenaquinol + S-Adenosyl-L-methionine <=> Menaquinol + S-Adenosyl-L-homocysteine (R09736, EC 2.1.1.163). Catalysed by demethylmenaquinone methyltransferase / 2-methoxy-6-polyprenyl-1,4-benzoquinol methylase: CKBE_00227.
Coproporphyrin III => Fe-coproporphyrin III. Fe-coproporphyrin III + 2 H+ <=> Coproporphyrin III + Fe2+ (R11329, EC 4.99.1.9). Catalysed by protoporphyrin/coproporphyrin ferrochelatase: hemH.
Nicotinate D-ribonucleotide => Deamino-NAD+. ATP + Nicotinate D-ribonucleotide <=> Diphosphate + Deamino-NAD+ (R03005, EC 2.7.7.18). Catalysed by nicotinate-nucleotide adenylyltransferase: CKBE_00330.
Deamino-NAD+ => NAD+. ATP + Deamino-NAD+ + L-Glutamine + H2O <=> AMP + Diphosphate + NAD+ + L-Glutamate (R00257, EC 6.3.5.1). Catalysed by NAD+ synthase (glutamine-hydrolysing): nadE (CKBE_00426).
3-Methyl-2-oxobutanoic acid => 2-Dehydropantoate. 5,10-Methylenetetrahydrofolate + 3-Methyl-2-oxobutanoic acid + H2O <=> Tetrahydrofolate + 2-Dehydropantoate (R01226, EC 2.1.2.11). Catalysed by 3-methyl-2-oxobutanoate hydroxymethyltransferase: panB (CKBE_00114).
(R)-Pantoate + beta-Alanine => Pantothenate. ATP + (R)-Pantoate + beta-Alanine <=> AMP + Diphosphate + Pantothenate (R02473, EC 6.3.2.1). Catalysed by pantoate--beta-alanine ligase: panC (CKBE_00044).
GTP => 7,8-Dihydroneopterin 3'-triphosphate. GTP + H2O <=> 7,8-Dihydroneopterin 3'-triphosphate + Formate (R00424, EC 3.5.4.16). Catalysed by GTP cyclohydrolase IB: CKBE_00493.
7,8-Dihydroneopterin 3'-triphosphate => 6-Pyruvoyltetrahydropterin. 7,8-Dihydroneopterin 3'-triphosphate <=> 6-Pyruvoyltetrahydropterin + Triphosphate (R04286, EC 4.2.3.12). Catalysed by 6-pyruvoyltetrahydropterin/6-carboxytetrahydropterin synthase: queD (CKBE_00384).
NAD+ => NADP+. ATP + NAD+ <=> ADP + NADP+ (R00104, EC 2.7.1.23). Catalysed by NAD+ kinase: CKBE_00640.
Dihydrofolate <=> Folate. Dihydrofolate + NAD+ <=> Folate + NADH + H+ (R02235, EC 1.5.1.3). Catalysed by dihydrofolate reductase: folA.
Folate => Tetrahydrofolate. Tetrahydrofolate + 2 NAD+ <=> Folate + 2 NADH + 2 H+ (R00937, EC 1.5.1.3). Catalysed by dihydrofolate reductase: folA.
Tetrahydrofolate <=> THF-L-glutamate. ATP + Tetrahydrofolate + L-Glutamate <=> ADP + Orthophosphate + THF-L-glutamate (R00942, EC 6.3.2.17). Catalysed by dihydrofolate synthase / folylpolyglutamate synthase: folC.
Folate => Tetrahydrofolate. Tetrahydrofolate + 2 NADP+ <=> Folate + 2 NADPH + 2 H+ (R00940, EC 1.5.1.3). Catalysed by dihydrofolate reductase: folA.
Dihydrofolate <=> Folate. Dihydrofolate + NADP+ <=> Folate + NADPH + H+ (R02236, EC 1.5.1.3). Catalysed by dihydrofolate reductase: folA.
Enzyme N6-(dihydrolipoyl)lysine <=> Enzyme N6-(lipoyl)lysine. Enzyme N6-(dihydrolipoyl)lysine + NAD+ <=> Enzyme N6-(lipoyl)lysine + NADH + H+ (R07618, EC 1.8.1.4). Catalysed by dihydrolipoyl dehydrogenase: CKBE_00424, CKBE_00553.
L-Methionine => S-Adenosyl-L-methionine. Orthophosphate + Diphosphate + S-Adenosyl-L-methionine <=> ATP + L-Methionine + H2O (R00177, EC 2.5.1.6). Catalysed by S-adenosylmethionine synthetase: metK (CKBE_00096).
Nicotinate => Nicotinate D-ribonucleotide. Nicotinate D-ribonucleotide + Diphosphate + ADP + Orthophosphate <=> Nicotinate + 5-Phospho-alpha-D-ribose 1-diphosphate + ATP + H2O + H+ (R01724, EC 6.3.4.21). Catalysed by nicotinate phosphoribosyltransferase: pncB (CKBE_00589).
L-Cysteine => [Enzyme]-S-sulfanylcysteine. [Enzyme]-cysteine + L-Cysteine <=> [Enzyme]-S-sulfanylcysteine + L-Alanine (R07460, EC 2.8.1.7). Catalysed by cysteine desulfurase: iscS (CKBE_00375).
Octanoic acid => [Lipoyl-carrier protein E2]-N6-octanoyl-L-lysine. ATP + Octanoic acid + Lipoyl-carrier protein E2 <=> [Lipoyl-carrier protein E2]-N6-octanoyl-L-lysine + AMP + Diphosphate (R12429, EC 6.3.1.20). Catalysed by lipoate---protein ligase: CKBE_00464.
7,8-Dihydrobiopterin => Tetrahydrobiopterin. Tetrahydrobiopterin + NADP+ <=> 7,8-Dihydrobiopterin + NADPH + H+ (R11765, EC 1.5.1.3). Catalysed by dihydrofolate reductase: folA.
THF-polyglutamate <=> THF-polyglutamate. ATP + THF-polyglutamate(n) + L-Glutamate <=> ADP + Orthophosphate + THF-polyglutamate(n+1) (R04241, EC 6.3.2.17). Catalysed by dihydrofolate synthase / folylpolyglutamate synthase: folC.

## Modules complete in this genome
Adenine ribonucleotide biosynthesis, IMP => ADP,ATP (M00049)
Pyrimidine ribonucleotide biosynthesis, UMP => UDP/UTP,CDP/CTP (M00052)
Glutathione biosynthesis, glutamate => glutathione (M00118)
Coenzyme A biosynthesis, pantothenate => CoA (M00120)
